Eggerthella_lenta_ATCC_25559 (turnbaughlab/2022_Elenta_metabolicReconstructions): Heme synthesis
Organism: Eggerthella lenta
6 reactions and 16 genes.

reaction | equation | compartment | EC | gene rule | PMID
CPPPGO: Coproporphyrinogen Oxidase (O2 Required) | Coproporphyrinogen III + 2 H+ + O2 => 2 CO2 + 2 H2O + Protoporphyrinogen IX | cytosol | 1.3.3.3 | Eggerthella_lenta_ATCC25559.CDS.2065 or Eggerthella_lenta_ATCC25559.CDS.164_CDS or Eggerthella_lenta_ATCC25559.CDS.2065_CDS or Eggerthella_lenta_ATCC25559.CDS.164 or Eggerthella_lenta_ATCC25559.CDS.2305_CDS or Eggerthella_lenta_ATCC25559.CDS.2305 | -
FCLTc: Ferrochelatase, Cytosol | Fe2+ + Protoporphyrin => 2 H+ + Protoheme | cytosol | - | Eggerthella_lenta_ATCC25559.CDS.256_CDS or Eggerthella_lenta_ATCC25559.CDS.256 | -
G1SAT: glutamate-1-semialdehyde aminotransferase | L-Glutamate 1-semialdehyde <=> 5-Amino-4-oxopentanoate | cytosol | 5.4.3.8 | Eggerthella_lenta_ATCC25559.CDS.1492 or Eggerthella_lenta_ATCC25559.CDS.1492_CDS | -
PPBNGS: Porphobilinogen Synthase | 2 5-Amino-4-oxopentanoate => 2 H2O + H+ + Porphobilinogen | cytosol | 4.2.1.24 | Eggerthella_lenta_ATCC25559.CDS.1490 or Eggerthella_lenta_ATCC25559.CDS.1490_CDS | -
HMBS: Hydroxymethylbilane Synthase | H2O + 4 Porphobilinogen => Hydroxymethylbilane + 4 Ammonium | cytosol | 2.5.1.61, 4.3.1.8 | Eggerthella_lenta_ATCC25559.CDS.1487_CDS or Eggerthella_lenta_ATCC25559.CDS.1487 | -
UPP3S: Uroporphyrinogen-Iii Synthase | Hydroxymethylbilane => H2O + Uroporphyrinogen III | cytosol | 4.2.1.75 | Eggerthella_lenta_ATCC25559.CDS.1488_CDS or Eggerthella_lenta_ATCC25559.CDS.1488 | -